lane121s003954_shovill (franciscozorrilla/soil_auxo): Transport, extracellular
Organism: an organism or community that the file does not name
35 reactions and 43 genes.
The model file names no subsystems; reactions are grouped by the subsystem or pathway that their identifiers have in BiGG, VMH, KEGG or MetaCyc, so a group may be only a fragment of its pathway.

- 4-Aminobutanoate [extracellular space] + H+ [extracellular space] => 4-Aminobutanoate [cytosol] + H+ [cytosol]. 4 aminobutyrate reversible transport in via proton symport, encoded by contig00005_17.
- Acetoacetate [extracellular space] + H+ [extracellular space] => Acetoacetate [cytosol] + H+ [cytosol]. Acetoacetate transport via proton symport, no gene assigned.
- Acetaldehyde [extracellular space] <=> Acetaldehyde [cytosol]. Acetaldehyde reversible transport, spontaneous (no gene).
- N-Acetyl-L-glutamate [cytosol] <=> N-Acetyl-L-glutamate [extracellular space]. Transport of N-Acetyl-L-Glutamate, Diffusion, no gene assigned.
- Acetate [extracellular space] => Acetate [cytosol]. Acetate transporter, encoded by contig00008_161.
- L-Alanine [extracellular space] + H+ [extracellular space] => L-Alanine [cytosol] + H+ [cytosol]. L alanine reversible transport via proton symport, encoded by contig00002_86 or contig00016_64 or contig00027_15.
- L-Alanine [extracellular space] + Sodium [extracellular space] => L-Alanine [cytosol] + Sodium [cytosol]. Alanine-Sodium symporter, encoded by contig00027_15.
- L-Arginine [extracellular space] + H+ [extracellular space] => L-Arginine [cytosol] + H+ [cytosol]. L arganine reversible transport via proton symport, encoded by contig00003_133 or contig00003_71 or contig00004_164 or contig00005_133.
- Biotin [extracellular space] + H+ [extracellular space] => Biotin [cytosol] + H+ [cytosol]. Biotin uptake, encoded by contig00012_64.
- Benzoate [extracellular space] <=> Benzoate [cytosol]. Benzoate transport (diffusion), spontaneous (no gene).
- Citrate [extracellular space] + H+ [extracellular space] => Citrate [cytosol] + H+ [cytosol]. Citrate reversible transport via symport, encoded by contig00002_231.
- CO2 [extracellular space] <=> CO2 [cytosol]. CO2 transporter via diffusion, spontaneous (no gene).
- Deoxycytidine [extracellular space] + H+ [extracellular space] => Deoxycytidine [cytosol] + H+ [cytosol]. Deoxycytidine transport in via proton symport, encoded by contig00011_95.
- ATP [cytosol] + Deoxyribose [extracellular space] + H2O [cytosol] => ADP [cytosol] + Deoxyribose [cytosol] + H+ [cytosol] + Phosphate [cytosol]. Deoxyribose transport via ABC system, encoded by contig00006_56 and contig00006_57 and contig00006_58 and contig00006_59.
- Ethanolamine [extracellular space] <=> Ethanolamine [cytosol]. Ethanolamine transport via diffusion  extracellular, no gene assigned.
- D-Glucose [extracellular space] + H+ [extracellular space] => D-Glucose [cytosol] + H+ [cytosol]. D-glucose transport in via proton symport, encoded by contig00016_21.
- Glycolate [extracellular space] + H+ [extracellular space] => Glycolate [cytosol] + H+ [cytosol]. Glycolate transport via proton symport, reversible, encoded by contig00016_26.
- Glycerol [cytosol] <=> Glycerol [extracellular space]. Glycerol transport via channel, encoded by contig00013_38.
- Glycine [extracellular space] + H+ [extracellular space] => Glycine [cytosol] + H+ [cytosol]. Glycine reversible transport via proton symport, encoded by contig00014_42 or contig00019_14 or contig00027_15.
- Glycine [extracellular space] + Sodium [extracellular space] => Glycine [cytosol] + Sodium [cytosol]. Glycine transport via sodium symport, encoded by contig00027_15.
- Guanine [extracellular space] + H+ [extracellular space] => Guanine [cytosol] + H+ [cytosol]. Guanine reversible transport via proton symport, encoded by contig00005_45 or contig00015_52.
- H2O [extracellular space] <=> H2O [cytosol]. H2O transport via diffusion, spontaneous (no gene).
- H+ [extracellular space] + Hypoxanthine [extracellular space] => H+ [cytosol] + Hypoxanthine [cytosol]. Hypoxanthine reversible transport via proton symport, encoded by contig00005_45 or contig00015_52.
- H+ [extracellular space] + Potassium [extracellular space] => H+ [cytosol] + Potassium [cytosol]. Potassium reversible transport  via proton symport, encoded by contig00001_115 and contig00001_9.
- H+ [extracellular space] + Lactose [extracellular space] => H+ [cytosol] + Lactose [cytosol]. Lactose transport via proton symport, no gene assigned.
- H+ [extracellular space] + L-Lactate [extracellular space] => H+ [cytosol] + L-Lactate [cytosol]. L lactate reversible transport via proton symport, encoded by contig00016_26.
- H+ [extracellular space] + Sodium [cytosol] => H+ [cytosol] + Sodium [extracellular space]. Sodium proton antiporter  HNA is 11, encoded by contig00003_81 or contig00007_10 or contig00012_30 or contig00012_31 or contig00012_32 or contig00012_33 or contig00012_34 or contig00012_35 or contig00012_36.
- Ammonium [extracellular space] <=> Ammonium [cytosol]. Ammonia reversible transport, encoded by contig00006_89.
- Nitric oxide [extracellular space] <=> Nitric oxide [cytosol]. NO transport (diffusion), no gene assigned.
- H+ [extracellular space] + Phosphate [extracellular space] => H+ [cytosol] + Phosphate [cytosol]. Phosphate reversible transport via symport, encoded by contig00005_130 or contig00025_48.
- H+ [extracellular space] + (R)-Pantothenate [extracellular space] => H+ [cytosol] + (R)-Pantothenate [cytosol]. Pantothenate reversible transport via proton symport, encoded by contig00030_23.
- H+ [extracellular space] + L-Proline [extracellular space] => H+ [cytosol] + L-Proline [cytosol]. L proline reversible transport via proton symport, encoded by contig00003_219 or contig00005_98 or contig00017_86.
- H+ [extracellular space] + Spermidine [cytosol] => H+ [cytosol] + Spermidine [extracellular space]. Spermidine transport in via proton antiport, encoded by contig00004_24.
- H+ [extracellular space] + Succinate [extracellular space] => H+ [cytosol] + Succinate [cytosol]. Succinate transport via proton symport, encoded by contig00004_84.
- H+ [extracellular space] + Uridine [extracellular space] => H+ [cytosol] + Uridine [cytosol]. Uridine transport in via proton symport, encoded by contig00011_95.

Genes: contig00005_17, contig00008_161, contig00002_86, contig00016_64, contig00027_15, contig00003_133, contig00003_71, contig00004_164, contig00005_133, contig00012_64, contig00002_231, contig00011_95, contig00006_56, contig00006_57, contig00006_58, contig00006_59, contig00016_21, contig00016_26, contig00013_38, contig00014_42, contig00019_14, contig00005_45, contig00015_52, contig00001_115, contig00001_9, contig00003_81, contig00007_10, contig00012_30, contig00012_31, contig00012_32, contig00012_33, contig00012_34, contig00012_35, contig00012_36, contig00006_89, contig00005_130, contig00025_48, contig00030_23, contig00003_219, contig00005_98, contig00017_86, contig00004_24, contig00004_84